Listeria_monocytogenes_Finland_1988 (opencobra/cobratoolbox): Thiamine metabolism
Organism: Listeria monocytogenes
4 reactions and 6 genes.

- 4-Methyl-5-(2-hydroxyethyl)-thiazole + ATP → 4-Methyl-5-(2-phosphoethyl)-thiazole + ADP + H+ in the cytosol. hydroxyethylthiazole kinase (EC 2.7.1.50), encoded by 393127.9.peg.330.
- 2-Methyl-4-amino-5-hydroxymethylpyrimidine diphosphate + 4-Methyl-5-(2-phosphoethyl)-thiazole + H+ → Diphosphate + Thiamin monophosphate in the cytosol. thiamine-phosphate diphosphorylase (EC 2.5.1.3), encoded by 393127.9.peg.332.
- ATP + L-cysteine + 1-deoxy-D-xylulose 5-phosphate + L-tyrosine → 4-Hydroxy-benzyl alcohol + 4-Methyl-5-(2-phosphoethyl)-thiazole + L-alanine + AMP + CO2 + H2O + H+ + Diphosphate in the cytosol. thiazole phosphate synthesis, encoded by 393127.9.peg.2043 or 393127.9.peg.1522 or 393127.9.peg.1603.
- ATP + Thiamin → AMP + H+ + Thiamine diphosphate in the cytosol. Thiamin Pyrophosphokinase (Ec 2.7.6.2), encoded by 393127.9.peg.1834.